# Cardiolipin Biosynthesis CL(i-15:0/i-18:0/19:0/a-21:0) (SMP0523614, PW551557)

Organism: Mus musculus
Category: Metabolite Pathway / Metabolic
Propagated by homology from PW484279

## Summary
Cardiolipin (CL) is an important component of the inner mitochondrial membrane where it constitutes about 20% of the total lipid composition. It is essential for the optimal function of numerous enzymes that are involved in mitochondrial energy metabolism (Wikipedia). Cardiolipin biosynthesis occurs mainly in the mitochondria, but there also exists an alternative synthesis route for CDP-diacylglycerol that takes place in the endoplasmic reticulum. This second route may supplement this pathway. All membrane-localized enzymes are coloured dark green in the image. First, dihydroxyacetone phosphate (or glycerone phosphate) from glycolysis is used by the cytosolic enzyme glycerol-3-phosphate dehydrogenase [NAD(+)] to synthesize sn-glycerol 3-phosphate. Second, the mitochondrial outer membrane enzyme glycerol-3-phosphate acyltransferase esterifies an acyl-group to the sn-1 position of sn-glycerol 3-phosphate to form 1-acyl-sn-glycerol 3-phosphate (lysophosphatidic acid or LPA). Third, the enzyme 1-acyl-sn-glycerol-3-phosphate acyltransferase converts LPA into phosphatidic acid (PA or 1,2-diacyl-sn-glycerol 3-phosphate) by esterifying an acyl-group to the sn-2 position of the glycerol backbone. PA is then transferred to the inner mitochondrial membrane to continue cardiolipin synthesis. Fourth, magnesium-dependent phosphatidate cytidylyltransferase catalyzes the conversion of PA into CDP-diacylglycerol. Fifth, CDP-diacylglycerol--glycerol-3-phosphate 3-phosphatidyltransferase synthesizes phosphatidylglycerophosphate (PGP). Sixth, phosphatidylglycerophosphatase and protein-tyrosine phosphatase dephosphorylates PGP to form phosphatidylglycerol (PG). Last, cardiolipin synthase catalyzes the synthesis of cardiolipin by transferring a phosphatidyl group from a second CDP-diacylglycerol to PG. It requires a divalent metal cation cofactor.

## Proteins
Glycerol-3-phosphate dehydrogenase [NAD(+)], cytoplasmic (Gpd1, P13707); Glycerol-3-phosphate dehydrogenase [NAD(+)], cytoplasmic (Gpd1, Q5DTS5); 1-Acyl-sn-glycerol-3-phosphate acyltransferase epsilon (Agpat5, Q9D1E8); 1-acyl-sn-glycerol-3-phosphate acyltransferase epsilon (Agpat5, Q8CGN6); Phosphatidate cytidylyltransferase 2 (Cds2, Q99L43); Phosphatidate cytidylyltransferase 2 (Cds2, Q6NSU1); CDP-diacylglycerol--glycerol-3-phosphate 3-phosphatidyltransferase, mitochondrial (Pgs1, Q8BHF7); CDP-diacylglycerol--glycerol-3-phosphate 3-phosphatidyltransferase, mitochondrial (Pgs1, Q8R4R7); Phosphatidylglycerophosphatase and protein-tyrosine phosphatase 1 (Ptpmt1, Q66GT5); Phosphatidylglycerophosphatase and protein-tyrosine phosphatase 1 (Ptpmt1, Q9D622); Glycerol-3-phosphate acyltransferase; Cardiolipin synthase

## Genes in the diagram
Gpam, Crls1

## Metabolites
CDP-DG(i-15:0/i-18:0); Coenzyme A; Cytidine monophosphate; Cytidine triphosphate; Dihydroxyacetone phosphate; Glycerol 3-phosphate; Hydrogen Ion; Isooctadecanoyl-CoA; Isopentadecanoyl-CoA; LysoPA(i-15:0/0:0); NAD; NADH; PG(16:0/16:0); Phosphate; Pyrophosphate; Water

## Reactions among these elements
1. Dihydroxyacetone phosphate + NADH => Glycerol 3-phosphate + NAD; catalyst: Glycerol-3-phosphate dehydrogenase [NAD(+)], cytoplasmic (Gpd1)
2. Isopentadecanoyl-CoA + Glycerol 3-phosphate => Coenzyme A + LysoPA(i-15:0/0:0); catalyst: Glycerol-3-phosphate acyltransferase

## References
PMID 3027100, PMID 3755721, PMID 3015943, PMID 1721057, PMID 16682971, PMID 16141072